Skeletal Muscle ['T3(81360)'] (ACabbia/tissueModels-distance): Exchange/demand reaction
Organism: an organism or community that the file does not name
127 reactions.
The model file names no subsystems; reactions are grouped by the subsystem or pathway that their identifiers have in BiGG, VMH, KEGG or MetaCyc, so a group may be only a fragment of its pathway.

Boundary reactions, extracellular space, both ways: gamma-aminobutyric acid; 4-hydroxyphenylacetate; 5-methyltetrahydrofolate(2-); L-arabinitol; acetate; acetoacetate; acetaldehyde; adenosine; 2-oxoglutarate(2-); L-alanine; AMP(2-); L-arabinose; L-argininium(1+); L-asparagine; L-aspartate(1-); (R)-3-hydroxybutyrate; biotinate; butyrate; calcium(2+); choline; cholesterol; citrate(3-); chloride; carbon dioxide; (R)-carnitine; L-cysteine; 2'-deoxyadenosine; 2'-deoxycytidine; glycochenodeoxycholate; 2-deoxy-D-ribose; 2'-deoxyuridine; ethanol; iron(2+); iron(3+); folic acid; formate; D-fructose; L-fucose; D-galactose; D-glucosamine; glycocholate; L-glutamine; L-glutamate(1-); glycine; glycerol; glycogen, structure 2 (glycogenin-1,6-{7[1,4-Glc], 4[1,4-Glc]}); glycogen, structure 4 (glycogenin-1,6-{2[1,4-Glc], [1,4-Glc]}); guanosine; glutathione disulfide(2-); glutathionate(1-); guanine; water; hydrogen peroxide; hyaluronic acid; 3-(4-deoxy-beta-D-gluc-4-enosyluronic acid)-N-acetyl-D-glucosamine; palmitate; L-histidine; histaminium; L-isoleucine; myo-inositol; inosine; potassium(1+); (R)-lactate; (S)-lactate; lactose; L-cystine; L-leucine; linoleate; alpha-linolenate; gamma-linolenate; L-lysinium(1+); maltose; alpha-maltotriose; D-mannose; methanol; L-methionine; sodium(1+); nicotinic acid; nicotinamide; ammonium; dioxygen; stearate; oleate; ornithine; oxalate(2-); L-phenylalanine; ferroheme b; hydrogenphosphate; pantothenic acid; propionate; L-proline; pyridoxaminium(1+); pyridoxal; pyridoxine; pyruvate; D-ribose; riboflavin; L-serine; sulfate; starch, structure 1 (1,6-{7[1,4-Glc], 4[1,4-Glc]}); starch, structure 2 (1,6-{2[1,4-Glc], [1,4-Glc]}); succinate(2-); sucrose; taurine; taurocholate; (6S)-5,6,7,8-tetrahydrofolate(2-); thiamine(1+); L-threonine; L-tryptophan; myristate; L-tyrosine; uracil; Urea; uridine; L-valine; xylitol; aldehydo-N-acetyl-D-mannosamine; formaldehyde; 1,4-butanediammonium; pyridoxal 5'-phosphate(2-); spermidine(3+); dodecanoate; 3-methyl-2-oxovalerate; 5'-S-methyl-5'-thioadenosine; S-adenosyl-L-homocysteine; sn-glycerol 3-phosphate(2-); fluvastatin.